One subsystem of Pseudogracilibacillus_sp_MAG_01_testmultiplegenomes (TheMEMOLab/SalmonMicrobialGenomeAtlas_SMGA), a genome-scale metabolic model of an organism or community that the file does not name: 19 reactions and 18 genes.
The model file names no subsystems; reactions are grouped by the subsystem or pathway that their identifiers have in BiGG, VMH, KEGG or MetaCyc, so a group may be only a fragment of its pathway.

1. S Adenosyl L methionine glycine N methyltransferase, EC 2.1.1.156, 2.1.1.162, 2.1.1.20
   H+ + S-Adenosyl-L-homocysteine + Sarcosine → S-Adenosyl-L-methionine + Glycine  (cytosol)
   Genes: unknown gene

2. glycine oxygen oxidoreductase deaminating, EC 1.4.3.19, 1.4.3.2, 1.4.3.3
   H2O + O2 + Glycine → Hydrogen peroxide + Ammonium + Glyoxylate  (cytosol)
   Genes: Pseudogracilibacillus_sp._MAG_01__testmultiplegenomes.RAST.CDS.1010

3. succinyl CoA glycine C succinyltransferase decarboxylating, EC 2.3.1.37
   H+ + Glycine + Succinyl-CoA → CO2 + 5-Amino-4-oxopentanoate + CoA  (cytosol)
   Genes: unknown gene

4. 5 10 Methylenetetrahydrofolate glycine hydroxymethyltransferase, EC 2.1.2.1
   H2O + Glycine + 5,10-Methylenetetrahydrofolate ⇌ L-Serine + 5,6,7,8-Tetrahydrofolate  (cytosol)
   Genes: Pseudogracilibacillus_sp._MAG_01__testmultiplegenomes.RAST.CDS.1300

5. L serine ammonia lyase, EC 4.2.1.13, 4.3.1.17, 4.3.1.19
   L-Serine → Pyruvate + Ammonium  (cytosol)
   Genes: Pseudogracilibacillus_sp._MAG_01__testmultiplegenomes.RAST.CDS.913

6. S aminomethyldihydrolipoylprotein 6S tetrahydrofolate aminomethyltransferase ammonia forming, EC 2.1.2.10
   5,6,7,8-Tetrahydrofolate + S Aminomethyldihydrolipoylprotein → Ammonium + 5,10-Methylenetetrahydrofolate + Dihydrolipolprotein  (cytosol)
   Genes: Pseudogracilibacillus_sp._MAG_01__testmultiplegenomes.RAST.CDS.1163 and Pseudogracilibacillus_sp._MAG_01__testmultiplegenomes.RAST.CDS.414

7. glycine lipoylprotein oxidoreductase decarboxylating and acceptor aminomethylating, EC 1.4.4.2
   H+ + Glycine + Lipoylprotein → CO2 + S Aminomethyldihydrolipoylprotein  (cytosol)
   Genes: Pseudogracilibacillus_sp._MAG_01__testmultiplegenomes.RAST.CDS.708 or Pseudogracilibacillus_sp._MAG_01__testmultiplegenomes.RAST.CDS.707

8. ATP L aspartate 4 phosphotransferase, EC 2.7.2.4
   ATP + L-Aspartate ⇌ ADP + 4-Phospho-L-aspartate  (cytosol)
   Genes: Pseudogracilibacillus_sp._MAG_01__testmultiplegenomes.RAST.CDS.1221 or Pseudogracilibacillus_sp._MAG_01__testmultiplegenomes.RAST.CDS.1648

9. L Aspartate 4 semialdehyde NADP plus oxidoreductase phosphorylating, EC 1.2.1.11
   H+ + NADPH + 4-Phospho-L-aspartate → Phosphate + NADP+ + L-Aspartate 4-semialdehyde  (cytosol)
   Genes: Pseudogracilibacillus_sp._MAG_01__testmultiplegenomes.RAST.CDS.1220

10. L Homoserine NAD plus oxidoreductase, EC 1.1.1.3
   NAD+ + L-Homoserine ⇌ H+ + NADH + L-Aspartate 4-semialdehyde  (cytosol)
   Genes: Pseudogracilibacillus_sp._MAG_01__testmultiplegenomes.RAST.CDS.1525

11. L homoserine NADP plus oxidoreductase, EC 1.1.1.3
   NADP+ + L-Homoserine ⇌ H+ + NADPH + L-Aspartate 4-semialdehyde  (cytosol)
   Genes: Pseudogracilibacillus_sp._MAG_01__testmultiplegenomes.RAST.CDS.1525

12. O phospho L serine phosphohydrolase, EC 3.1.3.3
   H2O + O-Phospho-L-serine → Phosphate + L-Serine  (cytosol)
   Genes: Pseudogracilibacillus_sp._MAG_01__testmultiplegenomes.RAST.CDS.1491

13. sarcosine oxygen oxidoreductase demethylating, EC 1.5.3.1
   H2O + O2 + Sarcosine → Hydrogen peroxide + Glycine + Formaldehyde  (cytosol)
   Genes: Pseudogracilibacillus_sp._MAG_01__testmultiplegenomes.RAST.CDS.1007

14. ATP R glycerate 3 phosphotransferase, EC 2.7.1.31
   ATP + glyc_R → H+ + ADP + 3-Phospho-D-glycerate  (cytosol)
   Genes: Pseudogracilibacillus_sp._MAG_01__testmultiplegenomes.RAST.CDS.1195

15. 3 Phospho D glycerate NAD plus 2 oxidoreductase, EC 1.1.1.95
   NAD+ + 3-Phospho-D-glycerate ⇌ H+ + NADH + 3-Phosphohydroxypyruvate  (cytosol)
   Genes: Pseudogracilibacillus_sp._MAG_01__testmultiplegenomes.RAST.CDS.796

16. ATP L homoserine O phosphotransferase, EC 2.7.1.39
   ATP + L-Homoserine → H+ + ADP + O-Phospho-L-homoserine  (cytosol)
   Genes: Pseudogracilibacillus_sp._MAG_01__testmultiplegenomes.RAST.CDS.1523

17. O phospho L homoserine phosphate lyase adding waterL threonine forming, EC 4.2.3.1, 4.2.99.2
   H2O + O-Phospho-L-homoserine → Phosphate + L-Threonine  (cytosol)
   Genes: Pseudogracilibacillus_sp._MAG_01__testmultiplegenomes.RAST.CDS.1524

18. L threonine ammonia lyase 2 oxobutanoate forming, EC 4.3.1.19
   L-Threonine → Ammonium + 2-Oxobutanoate  (cytosol)
   Genes: Pseudogracilibacillus_sp._MAG_01__testmultiplegenomes.RAST.CDS.913

19. R08557, EC 1.1.1.1
   NAD+ + Choline ⇌ H+ + NADH + Betaine aldehyde  (cytosol)
   Genes: Pseudogracilibacillus_sp._MAG_01__testmultiplegenomes.RAST.CDS.90

Genes: Pseudogracilibacillus_sp._MAG_01__testmultiplegenomes.RAST.CDS.913, Pseudogracilibacillus_sp._MAG_01__testmultiplegenomes.RAST.CDS.1010, Pseudogracilibacillus_sp._MAG_01__testmultiplegenomes.RAST.CDS.1221, Pseudogracilibacillus_sp._MAG_01__testmultiplegenomes.RAST.CDS.1648, Pseudogracilibacillus_sp._MAG_01__testmultiplegenomes.RAST.CDS.1491, Pseudogracilibacillus_sp._MAG_01__testmultiplegenomes.RAST.CDS.1007, Pseudogracilibacillus_sp._MAG_01__testmultiplegenomes.RAST.CDS.1300, Pseudogracilibacillus_sp._MAG_01__testmultiplegenomes.RAST.CDS.1524, Pseudogracilibacillus_sp._MAG_01__testmultiplegenomes.RAST.CDS.796, Pseudogracilibacillus_sp._MAG_01__testmultiplegenomes.RAST.CDS.1195, Pseudogracilibacillus_sp._MAG_01__testmultiplegenomes.RAST.CDS.1523, Pseudogracilibacillus_sp._MAG_01__testmultiplegenomes.RAST.CDS.1525, Pseudogracilibacillus_sp._MAG_01__testmultiplegenomes.RAST.CDS.1220, Pseudogracilibacillus_sp._MAG_01__testmultiplegenomes.RAST.CDS.708, Pseudogracilibacillus_sp._MAG_01__testmultiplegenomes.RAST.CDS.707, Pseudogracilibacillus_sp._MAG_01__testmultiplegenomes.RAST.CDS.1163, Pseudogracilibacillus_sp._MAG_01__testmultiplegenomes.RAST.CDS.414, Pseudogracilibacillus_sp._MAG_01__testmultiplegenomes.RAST.CDS.90

Subsystem: Glycine, serine and threonine metabolism